One subsystem of GCA_002925905.1 (dienerlab/2026_strain_course), a genome-scale metabolic model of an organism or community that the file does not name: 3 reactions and 5 genes.

reaction | equation | compartment | EC | gene rule | PMID
Chorismate hydroxymutase | Chorismate <-> Isochorismate | cytosol | 5.4.4.2 | PRDB01000006_1_376 or PRDB01000008_1_156 or PRDB01000009_1_110 | -
Isochorismate pyruvate-hydrolase | H2O + Isochorismate -> Pyruvate + 2,3-Dihydroxy-2,3-dihydrobenzoate | cytosol | 3.3.2.1 | PRDB01000008_1_154 | -
2,3-dihydro-2,3-dihydroxybenzoate:NAD+ oxidoreductase | NAD + 2,3-Dihydroxy-2,3-dihydrobenzoate <-> H+ + NADH + 2,3-Dihydroxybenzoate | cytosol | 1.3.1.28 | PRDB01000008_1_153 | -

Subsystem: 2,3-dihydroxybenzoate biosynthesis